Glyoxylate and dicarboxylate metabolism in Citrus sinensis
Subsystem of Citrus_sinensis_SEED_model (dengxiao01/model_contorl), a genome-scale metabolic model of Citrus sinensis. It holds 15 reactions and 13 genes.
The model file names no subsystems; reactions are grouped by the subsystem or pathway that their identifiers have in BiGG, VMH, KEGG or MetaCyc, so a group may be only a fragment of its pathway.

- 2 H2O2 → 2 H2O + O2 in the cytosol_0. hydrogen-peroxide:hydrogen-peroxide oxidoreductase (EC 1.11.1.21, 1.11.1.6), encoded by orange1.1g044386m or orange1.1g042356m.
- 2 H2O2 → 2 H2O + O2 in the peroxisome_0. hydrogen-peroxide:hydrogen-peroxide oxidoreductase (EC 1.11.1.21, 1.11.1.6), encoded by orange1.1g044386m or orange1.1g042356m.
- O2 + Glycolate → H2O2 + Glyoxalate in the peroxisome_0. Glycolate oxygen 2 oxidoreductase x0 (EC 1.1.3.15), encoded by orange1.1g015722m or orange1.1g017492m.
- D-threo-Isocitric acid ⇌ Succinate + Glyoxalate in the peroxisome_0. isocitrate glyoxylate lyase succinate forming x0 (EC 4.1.3.1), encoded by orange1.1g042063m.
- NAD + Formate → NADH + CO2 in the cytosol_0. Formate:NAD+ oxidoreductase (EC 1.17.1.9, 1.2.1.2), encoded by orange1.1g021995m.
- NAD + Formate → NADH + CO2 in the mitochondria_0. Formate:NAD+ oxidoreductase (EC 1.17.1.9, 1.2.1.2), encoded by orange1.1g021995m.
- NAD + Glycine + Tetrahydrofolate → NADH + CO2 + NH3 + 5-10-Methylenetetrahydrofolate in the mitochondria_0. glycine synthase (EC 1.4.4.2, 1.8.1.4, 2.1.2.10), encoded by orange1.1g015308m or orange1.1g010573m or orange1.1g001531m or (orange1.1g031294m or orange1.1g044104m).
- H2O + NAD + Glycolaldehyde ⇌ NADH + 2 H+ + Glycolate in the cytosol_0. glycolaldehyde:NAD+ oxidoreductase (EC 1.2.1.21), encoded by unknown gene.
- H2O + 2-Phosphoglycolate ⇌ Phosphate + Glycolate in the cytosol_0. 2-Phosphoglycolate phosphohydrolase (EC 3.1.3.18), encoded by orange1.1g016293m or orange1.1g022007m.
- H2O + 2-Phosphoglycolate ⇌ Phosphate + Glycolate in the nucleus_0. 2-Phosphoglycolate phosphohydrolase (EC 3.1.3.18), encoded by orange1.1g016293m or orange1.1g022007m.
- O2 + D-Ribulose 1,5-bisphosphate → 2 H+ + 3-Phosphoglycerate + 2-Phosphoglycolate in the stroma_0. D Ribulose 1 5 bisphosphate oxygenase d0 (EC 4.1.1.-, 4.1.1.39), encoded by unknown gene.
- H2O + 2-Phosphoglycolate ⇌ Phosphate + Glycolate in the stroma_0. 2-Phosphoglycolate phosphohydrolase (EC 3.1.3.18), encoded by orange1.1g016293m or orange1.1g022007m.
- O2 + Glycolate → H2O2 + Glyoxalate in the stroma_0. Glycolate oxygen 2 oxidoreductase d0 (EC 1.1.3.15), encoded by orange1.1g015722m or orange1.1g017492m.
- O2 + D-Ribulose 1,5-bisphosphate → 2 H+ + 3-Phosphoglycerate + 2-Phosphoglycolate in the peroxisome_0. D Ribulose 1 5 bisphosphate oxygenase x0 (EC 4.1.1.-, 4.1.1.39), encoded by unknown gene.
- D-threo-Isocitric acid ⇌ Succinate + Glyoxalate in the cytosol_0. isocitrate glyoxylate lyase succinate forming (EC 4.1.3.1), encoded by orange1.1g042063m.

Genes: orange1.1g044386m, orange1.1g042356m, orange1.1g015722m, orange1.1g017492m, orange1.1g021995m, orange1.1g015308m, orange1.1g010573m, orange1.1g001531m, orange1.1g031294m, orange1.1g044104m, orange1.1g016293m, orange1.1g022007m, orange1.1g042063m